One subsystem of blankName (saracardoso/Metabolic_Models), a genome-scale metabolic model of Homo sapiens: 30 reactions and 13 genes.

- H2O + heparan sulfate proteoglycan → [protein]-L-serine + heparan sulfate, free chain in the lysosome. MAR07225 (EC 3.2.1.166), encoded by HPSE2 or HPSE.
- H2O + heparan sulfate, free chain → H+ + heparan sulfate, degradation product 1 + sulfate in the lysosome. MAR07226 (EC 3.1.6.14), encoded by GNS.
- H2O + heparan sulfate, degradation product 1 → H+ + heparan sulfate, degradation product 2 + sulfate in the lysosome. MAR07227 (EC 3.10.1.1), encoded by SGSH.
- acetyl-CoA [cytosol] + heparan sulfate, degradation product 2 [lysosome] → CoA [cytosol] + H+ [lysosome] + heparan sulfate, degradation product 3 [lysosome]. MAR07228 (EC 2.3.1.78), encoded by HGSNAT.
- H2O + heparan sulfate, degradation product 3 → heparan sulfate, degradation product 4 + N-acetylglucosamine in the lysosome. MAR07229 (EC 3.2.1.50), encoded by NAGLU.
- H2O + heparan sulfate, degradation product 4 → heparan sulfate, degradation product 5 + L-iduronic acid in the lysosome. MAR07230 (EC 3.2.1.76), encoded by IDUA.
- H2O + heparan sulfate, degradation product 5 → H+ + heparan sulfate, degradation product 6 + sulfate in the lysosome. MAR07231 (EC 3.1.6.14), encoded by GNS.
- H2O + heparan sulfate, degradation product 6 → H+ + heparan sulfate, degradation product 7 + sulfate in the lysosome. MAR07232 (EC 3.10.1.1), encoded by SGSH.
- acetyl-CoA [cytosol] + heparan sulfate, degradation product 7 [lysosome] → CoA [cytosol] + H+ [lysosome] + heparan sulfate, degradation product 8 [lysosome]. MAR07233 (EC 2.3.1.78), encoded by HGSNAT.
- H2O + heparan sulfate, degradation product 8 → heparan sulfate, degradation product 9 + N-acetylglucosamine in the lysosome. MAR07234 (EC 3.2.1.50), encoded by NAGLU.
- H2O + heparan sulfate, degradation product 9 → glucuronate + heparan sulfate, degradation product 10 in the lysosome. MAR07235 (EC 3.2.1.31), encoded by KL or GUSB.
- H2O + heparan sulfate, degradation product 10 → H+ + heparan sulfate, degradation product 11 + sulfate in the lysosome. MAR07236, no gene assigned.
- H2O + heparan sulfate, degradation product 11 → H+ + heparan sulfate, degradation product 12 + sulfate in the lysosome. MAR07237 (EC 3.1.6.14), encoded by GNS.
- H2O + heparan sulfate, degradation product 12 → H+ + heparan sulfate, degradation product 13 + sulfate in the lysosome. MAR07238 (EC 3.10.1.1), encoded by SGSH.
- acetyl-CoA [cytosol] + heparan sulfate, degradation product 13 [lysosome] → CoA [cytosol] + H+ [lysosome] + heparan sulfate, degradation product 14 [lysosome]. MAR07239 (EC 2.3.1.78), encoded by HGSNAT.
- H2O + heparan sulfate, degradation product 14 → heparan sulfate, degradation product 15 + N-acetylglucosamine in the lysosome. MAR07240 (EC 3.2.1.50), encoded by NAGLU.
- H2O + heparan sulfate, degradation product 15 → H+ + heparan sulfate, degradation product 16 + sulfate in the lysosome. MAR07241 (EC 3.1.6.13), encoded by IDS.
- H2O + heparan sulfate, degradation product 16 → heparan sulfate, degradation product 17 + L-iduronic acid in the lysosome. MAR07242 (EC 3.2.1.76), encoded by IDUA.
- H2O + heparan sulfate, degradation product 17 → H+ + heparan sulfate, degradation product 18 + sulfate in the lysosome. MAR07243, no gene assigned.
- H2O + heparan sulfate, degradation product 18 → H+ + heparan sulfate, degradation product 19 + sulfate in the lysosome. MAR07244 (EC 3.10.1.1), encoded by SGSH.
- acetyl-CoA [cytosol] + heparan sulfate, degradation product 19 [lysosome] → CoA [cytosol] + H+ [lysosome] + heparan sulfate, degradation product 20 [lysosome]. MAR07245 (EC 2.3.1.78), encoded by HGSNAT.
- H2O + heparan sulfate, degradation product 20 → heparan sulfate, degradation product 21 + N-acetylglucosamine in the lysosome. MAR07246 (EC 3.2.1.50), encoded by NAGLU.
- H2O + heparan sulfate, degradation product 21 → H+ + heparan sulfate, degradation product 22 + sulfate in the lysosome. MAR07247 (EC 3.1.6.13), encoded by IDS.
- H2O + heparan sulfate, degradation product 22 → heparan sulfate, degradation product 23 + L-iduronic acid in the lysosome. MAR07248 (EC 3.2.1.76), encoded by IDUA.
- H2O + heparan sulfate, degradation product 23 → H+ + heparan sulfate, degradation product 24 + sulfate in the lysosome. MAR07249, no gene assigned.
- H2O + heparan sulfate, degradation product 24 → heparan sulfate, degradation product 25 + N-acetylglucosamine in the lysosome. MAR07250 (EC 3.2.1.50), encoded by NAGLU.
- 3 H2O + heparan sulfate, degradation product 25 → D-xylose + 2 galactose + glucuronate in the lysosome. MAR07251, no gene assigned.
- H2O + hyaluronate → glucuronate + hyaluronan degradation product 1 in the lysosome. MAR07571 (EC 3.2.1.31), encoded by KL or GUSB.
- H2O + hyaluronan degradation product 1 → hyaluronan biosynthesis, precursor 1 + N-acetylglucosamine in the lysosome. MAR07572 (EC 3.2.1.52), encoded by HEXB or HEXD or HEXA.
- 2 H2O + hyaluronan biosynthesis, precursor 1 → glucuronate + N-acetylglucosamine in the lysosome. MAR07573, encoded by GUSB.

Genes: HPSE2, HPSE, GNS, SGSH, HGSNAT, NAGLU, IDUA, KL, GUSB, IDS, HEXB, HEXD, HEXA

Subsystem: Heparan sulfate degradation